Glycolysis / Gluconeogenesis in an organism or community that the file does not name
Subsystem of iMF721 (SophiaSantos/DesignOptimizationMicrobialCommunities), a genome-scale metabolic model of an organism or community that the file does not name. It holds 19 reactions.
The model file names no subsystems; reactions are grouped by the subsystem or pathway that their identifiers have in BiGG, VMH, KEGG or MetaCyc, so a group may be only a fragment of its pathway.

- Glucose-1-phosphate_C6H12O9P <=> D-glucose-6-phosphate in the cytosol. alpha-D-Glucose 1-phosphate 1,6-phosphomutase (EC 5.4.2.2, 5.4.2.5), no gene assigned.
- D-glucose-6-phosphate <=> beta-D-Glucose 6-phosphate in the cytosol. alpha-D-Glucose 6-phosphate ketol-isomerase (EC 5.1.3.15, 5.3.1.9), no gene assigned.
- beta-D-Glucose 6-phosphate <=> D-fructose-6-phosphate_C6H12O9P in the cytosol. beta-D-Glucose 6-phosphate ketol-isomerase (EC 5.3.1.9), no gene assigned.
- NADP_C21H26N7O17P3 + Glyceraldehyde3-phosphate_C3H6O6P + Phosphate_HO4P <=> NADPH_C21H27N7O17P3 + 1,3-Bisphospho-D-glycerate_C3H6O10P2 in the cytosol. D-Glyceraldehyde-3-phosphate:NADP+ oxidoreductase(phosphorylating) (EC 1.2.1.13, 1.2.1.59), no gene assigned.
- NAD_C21H26N7O14P2 + Glyceraldehyde3-phosphate_C3H6O6P + Phosphate_HO4P <=> NADH_C21H27N7O14P2 + 1,3-Bisphospho-D-glycerate_C3H6O10P2 in the cytosol. D-Glyceraldehyde-3-phosphate:NAD+ oxidoreductase(phosphorylating) (EC 1.2.1.12, 1.2.1.59), no gene assigned.
- H+ + 3-Phosphoglycerate_C3H5O7P + ATP_C10H13N5O13P3 <=> 1,3-Bisphospho-D-glycerate_C3H6O10P2 + ADP_C10H13N5O10P2 in the cytosol. ATP:3-phospho-D-glycerate 1-phosphotransferase (EC 2.7.2.3), no gene assigned.
- ATP_C10H13N5O13P3 + Pyruvate_C3H3O3 <=> Phosphoenolpyruvate_C3H3O6P + ADP_C10H13N5O10P2 in the cytosol. ATP:pyruvate O2-phosphotransferase (EC 2.7.1.40), no gene assigned.
- 2-Phospho-D-glycerate_C3H5O7P <=> H2O_H2O + Phosphoenolpyruvate_C3H3O6P in the cytosol. 2-Phospho-D-glycerate hydro-lyase (EC 4.2.1.11), no gene assigned.
- H2O_H2O + Acetaldehyde + NAD_C21H26N7O14P2 => 2 H+ + Acetate_C2H3O2 + NADH_C21H27N7O14P2 in the cytosol. Acetaldehyde:NAD+ oxidoreductase (EC 1.2.1.3, 1.2.1.5), no gene assigned.
- H+ + Acetate_C2H3O2 + ATP_C10H13N5O13P3 + CoA => AMP_C10H13N5O7P + PPi_H2O7P2 + Acetyl-CoA_C23H35N7O17P3S in the cytosol. Acetate:CoA ligase (AMP-forming) (EC 6.2.1.1), no gene assigned.
- Dihydrolipoamide + Acetyl-CoA_C23H35N7O17P3S <=> CoA + S-Acetyldihydrolipoamide_C10H19NO2S2 in the cytosol. acetyl-CoA:enzyme N6-(dihydrolipoyl)lysine S-acetyltransferase (EC 2.3.1.12), no gene assigned.
- 2-Hydroxyethyl-ThPP_C14H21N4O8P2S + Lipoamide <=> S-Acetyldihydrolipoamide_C10H19NO2S2 + TPP_C12H17N4O7P2S in the cytosol. 2-(alpha-Hydroxyethyl)thiamine diphosphate:lipoamide (EC 1.2.4.1), no gene assigned.
- H+ + Pyruvate_C3H3O3 + TPP_C12H17N4O7P2S => 2-Hydroxyethyl-ThPP_C14H21N4O8P2S + CO2_CO2 in the cytosol. pyruvate:thiamin diphosphate acetaldehydetransferase (EC 1.2.4.1, 2.2.1.6, 4.1.1.1), no gene assigned.
- NAD_C21H26N7O14P2 + Ethanol <=> Acetaldehyde + H+ + NADH_C21H27N7O14P2 in the cytosol. Ethanol:NAD+ oxidoreductase (EC 1.1.1.1, 1.1.1.71), no gene assigned.
- Glyceraldehyde3-phosphate_C3H6O6P <=> Glycerone-phosphate_C3H6O6P in the cytosol. D-Glyceraldehyde-3-phosphate ketol-isomerase (EC 5.3.1.1), no gene assigned.
- 2-Phospho-D-glycerate_C3H5O7P <=> 3-Phosphoglycerate_C3H5O7P in the cytosol. 2-Phospho-D-glycerate 2,3-phosphomutase (EC 5.4.2.1, 5.4.2.11, 5.4.2.12), no gene assigned.
- H+ + Oxaloacetate_C4H2O5 + ATP_C10H13N5O13P3 => CO2_CO2 + Phosphoenolpyruvate_C3H3O6P + ADP_C10H13N5O10P2 in the cytosol. ATP:oxaloacetate carboxy-lyase (transphosphorylating) (EC 4.1.1.49), no gene assigned.
- D-Glucose <=> beta-D-Glucose in the cytosol. alpha-D-Glucose 1-epimerase (EC 5.1.3.3), no gene assigned.
- ATP_C10H13N5O13P3 + beta-D-Glucose => beta-D-Glucose 6-phosphate + ADP_C10H13N5O10P2 in the cytosol. ATP:D-glucose 6-phosphotransferase (EC 2.7.1.1, 2.7.1.2), no gene assigned.